Organism: Rattus norvegicus
Category: Metabolic

## Description
A triglyceride (TG, triacylglycerol, TAG, or triacylglyceride) is an ester derived from glycerol and three fatty acids. Triglycerides are the main constituents of body fat in humans and other animals, as well as vegetable fat. They are also present in the blood to enable the bidirectional transference of adipose fat and blood glucose from the liver, and are a major component of human skin oils (Wikipedia). De novo biosynthesis of triglycerides is also known as the phosphatidic acid pathway, and it is mainly associated with the liver and adipose tissue. All membrane-localized enzymes are coloured dark green in the image. First, dihydroxyacetone phosphate (or glycerone phosphate) from glycolysis is used by the cytosolic enzyme glycerol-3-phosphate dehydrogenase [NAD(+)] to synthesize sn-glycerol 3-phosphate. Second, the mitochondrial outer membrane enzyme glycerol-3-phosphate acyltransferase esterifies an acyl-group to the sn-1 position of sn-glycerol 3-phosphate to form 1-acyl-sn-glycerol 3-phosphate (lysophosphatidic acid or LPA). The next three steps are localized to the endoplasmic reticulum membrane. The enzyme 1-acyl-sn-glycerol-3-phosphate acyltransferase converts LPA into phosphatidic acid (1,2-diacyl-sn-glycerol 3-phosphate) by esterifying an acyl-group to the sn-2 position of the glycerol backbone. Next, magnesium-dependent phosphatidate phosphatase catalyzes the conversion of phosphatidic acid into diacylglycerol. Last, the enzyme diacylglycerol O-acyltransferase synthesizes triacylglycerol from diacylglycerol and a fatty acyl-CoA.

## Reactions and transport
1. NADH + Dihydroxyacetone phosphate + Hydrogen Ion => NAD + Glycerol 3-phosphate; catalysed by Glycerol-3-phosphate dehydrogenase [NAD(+)], cytoplasmic (Gpd1l)
2. Heneicosanoyl-CoA + Glycerol 3-phosphate => Coenzyme A + LPA(21:0/0:0); catalysed by Glycerol-3-phosphate acyltransferase 2, mitochondrial (Gpat2)
3. Transport: LPA(21:0/0:0) [Mitochondrial Outer Membrane] => LPA(21:0/0:0) [Endoplasmic Reticulum Membrane]
4. Heptadecanoyl-CoA + LPA(21:0/0:0) => Coenzyme A + PA(21:0/17:0); catalysed by 1-acylglycerol-3-phosphate O-acyltransferase 1
5. PA(21:0/17:0) + Water => DG(21:0/17:0/0:0) + Phosphate; catalysed by Lipin 2
6. DG(21:0/17:0/0:0) + Isotetracosanoyl-CoA => Coenzyme A + TG(21:0/17:0/i-24:0); catalysed by Diacylglycerol O-acyltransferase (Dgat1)

## Linked pathways
Glycolysis via Dihydroxyacetone phosphate

## Proteins
Glycerol-3-phosphate dehydrogenase [NAD(+)] (Gpd1l, D3ZAP9); Glycerol-3-phosphate acyltransferase 2, mitochondrial (Gpat2, D3ZI76); 1-acylglycerol-3-phosphate O-acyltransferase 1; Lipin 2; Diacylglycerol O-acyltransferase 1 (Dgat1, Q9ERM3)

## Metabolites
Coenzyme A; DG(21:0/17:0/0:0); Dihydroxyacetone phosphate; Glycerol 3-phosphate; Heneicosanoyl-CoA; Heptadecanoyl-CoA; Hydrogen Ion; Isotetracosanoyl-CoA; LPA(21:0/0:0); NAD; NADH; PA(21:0/17:0); Phosphate; TG(21:0/17:0/i-24:0); Water

Pathway: De Novo Triacylglycerol Biosynthesis TG(21:0/17:0/i-24:0) (SMP0105831, PW106872)